Path2Models BMID000000141370: Glucosinolate biosynthesis
Organism: Roseiflexus castenholzii (strain DSM 13941 / HLO8)
3 reactions and 4 genes.
The model assigns no subsystems; reactions are grouped by the KEGG pathway of their KEGG reaction, so a group may be only a fragment of its pathway. Arrows are two-way because the pipeline did not curate directions.

- 3-methyl-2-oxobutanoate + L-glutamate <=> L-valine zwitterion + 2-oxoglutarate in the intracellular. L-Valine:2-oxoglutarate aminotransferase (EC 2.6.1.42, 2.6.1.6), encoded by Rcas_1550 or Rcas_2479 or MetaCyc_GH89_1570_MONOMER or MetaCyc_GH89_2504_MONOMER.
- 2-oxoglutarate + L-isoleucine zwitterion <=> (S)-3-methyl-2-oxovalerate + L-glutamate in the intracellular. L-Isoleucine:2-oxoglutarate aminotransferase (EC 2.6.1.42, 2.6.1.67), encoded by Rcas_1550 or Rcas_2479 or MetaCyc_GH89_1570_MONOMER or MetaCyc_GH89_2504_MONOMER.
- 4-methyl-2-oxopentanoate + L-glutamate <=> L-leucine zwitterion + 2-oxoglutarate in the intracellular. L-Leucine:2-oxoglutarate aminotransferase (EC 2.6.1.42, 2.6.1.6, 2.6.1.67), encoded by Rcas_1550 or Rcas_2479 or MetaCyc_GH89_1570_MONOMER or MetaCyc_GH89_2504_MONOMER.